Lactobacillus paracasei subsp. paracasei Lpp227 (Tjmoutinho/Lactobacillus): Glycine, serine and threonine metabolism
Organism: Lacticaseibacillus paracasei subsp. paracasei Lpp227
18 reactions and 21 genes.
The model file names no subsystems; reactions are grouped by the subsystem or pathway that their identifiers have in BiGG, VMH, KEGG or MetaCyc, so a group may be only a fragment of its pathway.

- ATP + L-Aspartate <=> ADP + 4-Phospho-L-aspartate in the cytosol. ATP:L-aspartate 4-phosphotransferase (EC 2.7.2.4), encoded by 1256214_._3_._peg_._1688 or 1256214_._3_._peg_._2889.
- NADPH + H+ + 4-Phospho-L-aspartate => NADP + Phosphate + L-Aspartate4-semialdehyde in the cytosol. L-Aspartate-4-semialdehyde:NADP+ oxidoreductase (phosphorylating) (EC 1.2.1.11), encoded by 1256214_._3_._peg_._2891 or 1256214_._3_._peg_._2891.
- NAD + L-Homoserine <=> NADH + H+ + L-Aspartate4-semialdehyde in the cytosol. L-Homoserine:NAD+ oxidoreductase (EC 1.1.1.3), encoded by 1256214_._3_._peg_._642 or 1256214_._3_._peg_._642.
- NADP + L-Homoserine <=> NADPH + H+ + L-Aspartate4-semialdehyde in the cytosol. L-Homoserine:NADP+ oxidoreductase (EC 1.1.1.3), encoded by 1256214_._3_._peg_._642 or 1256214_._3_._peg_._642.
- ATP + Glycerate <=> ADP + H+ + 3-Phosphoglycerate in the cytosol. ATP:(R)-glycerate 3-phosphotransferase (EC 2.7.1.31), encoded by 1256214_._3_._peg_._1121.
- NAD + 3-Phosphoglycerate <=> NADH + H+ + 3-Phosphonooxypyruvate in the cytosol. 3-Phospho-D-glycerate:NAD+ 2-oxidoreductase (EC 1.1.1.95), encoded by 1256214_._3_._peg_._1826 or 1256214_._3_._peg_._2940.
- NADP + Glycerate <=> NADPH + H+ + Hydroxypyruvate in the cytosol. D-Glycerate:NADP+ 2-oxidoreductase (EC 1.1.1.79, 1.1.1.81), encoded by 1256214_._3_._peg_._1875 or 1256214_._3_._peg_._1875.
- NAD + Glycerate <=> NADH + H+ + Hydroxypyruvate in the cytosol. D-Glycerate:NAD+ 2-oxidoreductase (EC 1.1.1.26, 1.1.1.29, 1.1.1.81), encoded by 1256214_._3_._peg_._1875 or 1256214_._3_._peg_._1875 or 1256214_._3_._peg_._1875.
- ATP + L-Homoserine <=> ADP + H+ + O-Phospho-L-homoserine in the cytosol. ATP:L-homoserine O-phosphotransferase (EC 2.7.1.39), encoded by 1256214_._3_._peg_._571.
- Glycine + L-Arginine <=> Ornithine + Glycocyamine in the cytosol. L-Arginine:glycine amidinotransferase (EC 2.1.4.1), encoded by 1256214_._3_._peg_._632.
- NADP + Choline <=> NADPH + H+ + Betaine aldehyde in the cytosol. rxn12191 (EC 1.1.1.-, 1.1.1.1), encoded by 1256214_._3_._peg_._1064 or 1256214_._3_._peg_._2016.
- NAD + Choline <=> NADH + H+ + Betaine aldehyde in the cytosol. choline dehydrogenase (EC 1.1.1.1), encoded by 1256214_._3_._peg_._1064 or 1256214_._3_._peg_._2016.
- H2O + Cystathionine => NH3 + L-Cysteine + 2-Oxobutyrate in the cytosol. L-cystathionine cysteine-lyase (deaminating; 2-oxobutanoate-forming) (EC 4.4.1.1), encoded by 1256214_._3_._peg_._2484.
- L-Serine => NH3 + Pyruvate in the cytosol. L-serine ammonia-lyase (EC 4.2.1.13, 4.3.1.17, 4.3.1.19), encoded by (1256214_._3_._peg_._1481 or 1256214_._3_._peg_._1482) and 1256214_._3_._peg_._1480.
- NAD + Dihydrolipolprotein <=> NADH + H+ + Lipoylprotein in the cytosol. dihydrolipoylprotein:NAD+ oxidoreductase (EC 1.8.1.4), encoded by 1256214_._3_._peg_._1415 or 1256214_._3_._peg_._1415.
- H2O + Glycine + 5-10-Methylenetetrahydrofolate <=> L-Serine + Tetrahydrofolate in the cytosol. 5,10-Methylenetetrahydrofolate:glycine hydroxymethyltransferase (EC 2.1.2.1), encoded by 1256214_._3_._peg_._1337.
- L-Serine + Indoleglycerol phosphate => H2O + L-Tryptophan + Glyceraldehyde3-phosphate in the cytosol. L-serine hydro-lyase [adding 1-C-(indol-3-yl)glycerol 3-phosphate; L-tryptophan and glyceraldehyde-3-phosphate-forming] (EC 4.2.1.20), encoded by 1256214_._3_._peg_._2914 and 1256214_._3_._peg_._2915.
- Tetrahydrofolate + S-Aminomethyldihydrolipoylprotein => NH3 + 5-10-Methylenetetrahydrofolate + Dihydrolipolprotein in the cytosol. S-aminomethyldihydrolipoylprotein:(6S)-tetrahydrofolate aminomethyltransferase (ammonia-forming) (EC 2.1.2.10), encoded by 1256214_._3_._peg_._1415 or 1256214_._3_._peg_._2208.